# Biosynthesis of amino acids - Candidatus Kinetoplastidibacterium blastocrithidiae TCC012E
KEGG pathway kbt01230
Organism: Candidatus Kinetoplastidibacterium blastocrithidiae TCC012E (Prokaryotes > Bacteria > Betaproteobacteria > Kinetoplastidibacterium)
Projected from a reference pathway through KEGG orthologs, so not all of it need apply to this organism.
Class: Pathway map

This map presents a modular architecture of the biosynthesis pathways of twenty amino acids, which may be viewed as consisting of the core part and its extensions. The core part is the KEGG module for conversion of three-carbon compounds from glyceraldehyde-3P to pyruvate, together with the pathways around serine and glycine. This KEGG module is the most conserved one in the KEGG MODULE database and is found in almost all the completely sequenced genomes. The extensions are the pathways containing the reaction modules RM001, RM033, RM032, and RM002 for biosynthesis of branched-chain amino acids (left) and basic amino acids (bottom), and the pathways for biosynthesis of histidine and aromatic amino acids (top right). It is interesting to note that the so-called essential amino acids that cannot be synthesized in human and other organisms generally appear in these extensions. Furthermore, the bottom extension of basic amino acids appears to be most divergent containing multiple pathways for lysine biosynthesis and multiple gene sets for arginine biosynthesis.

Lysine biosynthesis, succinyl-DAP pathway, aspartate => lysine (module M00016, complete in this genome):
Step 1: L-Aspartate => 4-Phospho-L-aspartate. ATP + L-Aspartate <=> ADP + 4-Phospho-L-aspartate (R00480, EC 2.7.2.4). Catalysed by aspartate kinase: BCUE_0398.
Step 2: 4-Phospho-L-aspartate => L-Aspartate 4-semialdehyde. L-Aspartate 4-semialdehyde + Orthophosphate + NADP+ <=> 4-Phospho-L-aspartate + NADPH + H+ (R02291, EC 1.2.1.11). Catalysed by aspartate-semialdehyde dehydrogenase: BCUE_0454.
Step 3: L-Aspartate 4-semialdehyde => (2S,4S)-4-Hydroxy-2,3,4,5-tetrahydrodipicolinate. L-Aspartate 4-semialdehyde + Pyruvate <=> (2S,4S)-4-Hydroxy-2,3,4,5-tetrahydrodipicolinate + H2O (R10147, EC 4.3.3.7). Catalysed by 4-hydroxy-tetrahydrodipicolinate synthase: BCUE_0380.
Step 4: (2S,4S)-4-Hydroxy-2,3,4,5-tetrahydrodipicolinate => 2,3,4,5-Tetrahydrodipicolinate. 2,3,4,5-Tetrahydrodipicolinate + NAD+ + H2O <=> (2S,4S)-4-Hydroxy-2,3,4,5-tetrahydrodipicolinate + NADH + H+ (R04198, EC 1.17.1.8). Catalysed by 4-hydroxy-tetrahydrodipicolinate reductase: BCUE_0811. Alternatively: 2,3,4,5-Tetrahydrodipicolinate + NADP+ + H2O <=> (2S,4S)-4-Hydroxy-2,3,4,5-tetrahydrodipicolinate + NADPH + H+ (R04199, EC 1.17.1.8). Catalysed by 4-hydroxy-tetrahydrodipicolinate reductase: BCUE_0811.
Step 5: 2,3,4,5-Tetrahydrodipicolinate => N-Succinyl-2-L-amino-6-oxoheptanedioate. Succinyl-CoA + 2,3,4,5-Tetrahydrodipicolinate + H2O <=> CoA + N-Succinyl-2-L-amino-6-oxoheptanedioate (R04365, EC 2.3.1.117). Catalysed by 2,3,4,5-tetrahydropyridine-2,6-dicarboxylate N-succinyltransferase: BCUE_0472.
Step 6: N-Succinyl-2-L-amino-6-oxoheptanedioate => N-Succinyl-LL-2,6-diaminoheptanedioate. N-Succinyl-LL-2,6-diaminoheptanedioate + 2-Oxoglutarate <=> N-Succinyl-2-L-amino-6-oxoheptanedioate + L-Glutamate (R04475, EC 2.6.1.17). Catalysed by acetylornithine/N-succinyldiaminopimelate aminotransferase: BCUE_0215; N-succinyldiaminopimelate aminotransferase: BCUE_0473.
Step 7: N-Succinyl-LL-2,6-diaminoheptanedioate => LL-2,6-Diaminoheptanedioate. N-Succinyl-LL-2,6-diaminoheptanedioate + H2O <=> Succinate + LL-2,6-Diaminoheptanedioate (R02734, EC 3.5.1.18). Catalysed by succinyl-diaminopimelate desuccinylase: BCUE_0471.
Step 8: LL-2,6-Diaminoheptanedioate <=> meso-2,6-Diaminoheptanedioate (R02735, EC 5.1.1.7). Catalysed by diaminopimelate epimerase: BCUE_0118.
Step 9: meso-2,6-Diaminoheptanedioate => L-Lysine. meso-2,6-Diaminoheptanedioate <=> L-Lysine + CO2 (R00451, EC 4.1.1.20). Catalysed by diaminopimelate decarboxylase: BCUE_0149.

Shikimate pathway, phosphoenolpyruvate + erythrose-4P => chorismate (module M00022, complete in this genome):
Step 1: Phosphoenolpyruvate + D-Erythrose 4-phosphate => 2-Dehydro-3-deoxy-D-arabino-heptonate 7-phosphate. Phosphoenolpyruvate + D-Erythrose 4-phosphate + H2O <=> 2-Dehydro-3-deoxy-D-arabino-heptonate 7-phosphate + Orthophosphate (R01826, EC 2.5.1.54). Catalysed by 3-deoxy-7-phosphoheptulonate synthase: BCUE_0609.
Step 2: 2-Dehydro-3-deoxy-D-arabino-heptonate 7-phosphate => 3-Dehydroquinate. 2-Dehydro-3-deoxy-D-arabino-heptonate 7-phosphate <=> 3-Dehydroquinate + Orthophosphate (R03083, EC 4.2.3.4). Catalysed by 3-dehydroquinate synthase: BCUE_0144.
Step 3: 3-Dehydroquinate => 3-Dehydroshikimate. 3-Dehydroquinate <=> 3-Dehydroshikimate + H2O (R03084, EC 4.2.1.10). Catalysed by 3-dehydroquinate dehydratase II: BCUE_0040.
Step 4: 3-Dehydroshikimate => Shikimate. Shikimate + NADP+ <=> 3-Dehydroshikimate + NADPH + H+ (R02413, EC 1.1.1.25). Catalysed by shikimate dehydrogenase: BCUE_0042.
Step 5: Shikimate => Shikimate 3-phosphate. ATP + Shikimate <=> ADP + Shikimate 3-phosphate (R02412, EC 2.7.1.71). Catalysed by shikimate kinase: BCUE_0145; shikimate kinase / 3-dehydroquinate synthase: BCUE_0144.
Step 6: Shikimate 3-phosphate => 5-O-(1-Carboxyvinyl)-3-phosphoshikimate. Phosphoenolpyruvate + Shikimate 3-phosphate <=> Orthophosphate + 5-O-(1-Carboxyvinyl)-3-phosphoshikimate (R03460, EC 2.5.1.19). Catalysed by 3-phosphoshikimate 1-carboxyvinyltransferase: BCUE_0688.
Step 7: 5-O-(1-Carboxyvinyl)-3-phosphoshikimate => Chorismate. 5-O-(1-Carboxyvinyl)-3-phosphoshikimate <=> Chorismate + Orthophosphate (R01714, EC 4.2.3.5). Catalysed by chorismate synthase: BCUE_0450.

Tryptophan biosynthesis, chorismate => tryptophan (module M00023, complete in this genome):
Step 1: Chorismate => Anthranilate. Chorismate + Ammonia <=> Anthranilate + Pyruvate + H2O (R00985, EC 4.1.3.27). Catalysed by anthranilate synthase component I: BCUE_0253; anthranilate synthase component II: BCUE_0251. Alternatively: Chorismate + L-Glutamine <=> Anthranilate + Pyruvate + L-Glutamate (R00986, EC 4.1.3.27). Catalysed by anthranilate synthase component I: BCUE_0253; anthranilate synthase component II: BCUE_0251.
Step 2: Anthranilate => N-(5-Phospho-D-ribosyl)anthranilate. N-(5-Phospho-D-ribosyl)anthranilate + Diphosphate <=> Anthranilate + 5-Phospho-alpha-D-ribose 1-diphosphate (R01073, EC 2.4.2.18). Catalysed by anthranilate phosphoribosyltransferase: BCUE_0250.
Step 3: N-(5-Phospho-D-ribosyl)anthranilate <=> 1-(2-Carboxyphenylamino)-1-deoxy-D-ribulose 5-phosphate (R03509, EC 5.3.1.24). Catalysed by phosphoribosylanthranilate isomerase: BCUE_0456.
Step 4: 1-(2-Carboxyphenylamino)-1-deoxy-D-ribulose 5-phosphate => Indoleglycerol phosphate. 1-(2-Carboxyphenylamino)-1-deoxy-D-ribulose 5-phosphate <=> Indoleglycerol phosphate + CO2 + H2O (R03508, EC 4.1.1.48). Catalysed by indole-3-glycerol phosphate synthase: BCUE_0249.
Step 5: Indoleglycerol phosphate => L-Tryptophan. L-Serine + Indoleglycerol phosphate <=> L-Tryptophan + D-Glyceraldehyde 3-phosphate + H2O (R02722, EC 4.2.1.20). Catalysed by tryptophan synthase alpha chain: BCUE_0742; tryptophan synthase beta chain: BCUE_0743.

Ornithine biosynthesis, glutamate => ornithine (module M00028, complete in this genome):
Step 1: L-Glutamate => N-Acetyl-L-glutamate. Acetyl-CoA + L-Glutamate <=> CoA + N-Acetyl-L-glutamate (R00259, EC 2.3.1.1). Catalysed by glutamate N-acetyltransferase / amino-acid N-acetyltransferase: BCUE_0289; amino-acid N-acetyltransferase: BCUE_0426.
Step 2: N-Acetyl-L-glutamate => N-Acetyl-L-glutamate 5-phosphate. ATP + N-Acetyl-L-glutamate <=> ADP + N-Acetyl-L-glutamate 5-phosphate (R02649, EC 2.7.2.8). Catalysed by acetylglutamate kinase: BCUE_0090.
Step 3: N-Acetyl-L-glutamate 5-phosphate => N-Acetyl-L-glutamate 5-semialdehyde. N-Acetyl-L-glutamate 5-semialdehyde + Orthophosphate + NADP+ <=> N-Acetyl-L-glutamate 5-phosphate + NADPH + H+ (R03443, EC 1.2.1.38). Catalysed by N-acetyl-gamma-glutamyl-phosphate reductase: BCUE_0027.
Step 4: N-Acetyl-L-glutamate 5-semialdehyde => N-Acetylornithine. N-Acetylornithine + 2-Oxoglutarate <=> N-Acetyl-L-glutamate 5-semialdehyde + L-Glutamate (R02283, EC 2.6.1.11). Catalysed by acetylornithine/N-succinyldiaminopimelate aminotransferase: BCUE_0215.
Step 5: N-Acetylornithine => L-Ornithine. N-Acetylornithine + L-Glutamate <=> L-Ornithine + N-Acetyl-L-glutamate (R02282, EC 2.3.1.35). Catalysed by glutamate N-acetyltransferase / amino-acid N-acetyltransferase: BCUE_0289.

Pentose phosphate pathway, non-oxidative phase, fructose-6P => ribose-5P (module M00007, complete in this genome):
Step 1: D-Fructose 6-phosphate + D-Glyceraldehyde 3-phosphate <=> D-Erythrose 4-phosphate + D-Xylulose 5-phosphate (R01067, EC 2.2.1.1). Catalysed by transketolase: BCUE_0350.
Step 2: D-Erythrose 4-phosphate + D-Fructose 6-phosphate <=> Sedoheptulose 7-phosphate + D-Glyceraldehyde 3-phosphate. Sedoheptulose 7-phosphate + D-Glyceraldehyde 3-phosphate <=> D-Erythrose 4-phosphate + D-Fructose 6-phosphate (R08575, EC 2.2.1.2). Catalysed by transaldolase: BCUE_0367.
Step 3: Sedoheptulose 7-phosphate + D-Glyceraldehyde 3-phosphate <=> D-Ribose 5-phosphate + D-Xylulose 5-phosphate (R01641, EC 2.2.1.1). Catalysed by transketolase: BCUE_0350.
Step 4: D-Xylulose 5-phosphate <=> D-Ribulose 5-phosphate. D-Ribulose 5-phosphate <=> D-Xylulose 5-phosphate (R01529, EC 5.1.3.1). Catalysed by ribulose-phosphate 3-epimerase: BCUE_0255.
Step 5: D-Ribulose 5-phosphate <=> D-Ribose 5-phosphate. D-Ribose 5-phosphate <=> D-Ribulose 5-phosphate (R01056, EC 5.3.1.6). Catalysed by ribose 5-phosphate isomerase A: BCUE_0424.

Phenylalanine biosynthesis, chorismate => phenylpyruvate => phenylalanine (module M00024, complete in this genome):
Step 1: Chorismate <=> Prephenate (R01715, EC 5.4.99.5). Catalysed by chorismate mutase / prephenate dehydratase: BCUE_0691.
Step 2: Prephenate => Phenylpyruvate. Prephenate <=> Phenylpyruvate + H2O + CO2 (R01373, EC 4.2.1.51). Catalysed by chorismate mutase / prephenate dehydratase: BCUE_0691.
Step 3: Phenylpyruvate => L-Phenylalanine. L-Phenylalanine + 2-Oxoglutarate <=> Phenylpyruvate + L-Glutamate (R00694, EC 2.6.1.57, 2.6.1.9). Catalysed by histidinol-phosphate aminotransferase: BCUE_0231, BCUE_0690; aromatic-amino-acid transaminase: BCUE_0479.

Tyrosine biosynthesis, chorismate => HPP => tyrosine (module M00025, complete in this genome):
Step 1: Chorismate => Prephenate. Reaction R01715 (BCUE_0691), as in step 1 of module M00024.
Step 2: Prephenate => 3-(4-Hydroxyphenyl)pyruvate. Prephenate + NAD+ <=> 3-(4-Hydroxyphenyl)pyruvate + CO2 + NADH + H+ (R01728, EC 1.3.1.12). Catalysed by prephenate dehydrogenase: BCUE_0689.
Step 3: 3-(4-Hydroxyphenyl)pyruvate => L-Tyrosine. L-Tyrosine + 2-Oxoglutarate <=> 3-(4-Hydroxyphenyl)pyruvate + L-Glutamate (R00734, EC 2.6.1.57, 2.6.1.9). Catalysed by histidinol-phosphate aminotransferase: BCUE_0231, BCUE_0690; aromatic-amino-acid transaminase: BCUE_0479.

Valine/isoleucine biosynthesis, pyruvate => valine / 2-oxobutanoate => isoleucine (module M00019, partly present):
Step 1: Pyruvate => (S)-2-Acetolactate. (S)-2-Acetolactate + CO2 <=> 2 Pyruvate (R00226, EC 2.2.1.6). Catalysed by acetolactate synthase I/II/III large subunit: BCUE_0790; acetolactate synthase I/III small subunit: BCUE_0789.
Step 2: (S)-2-Acetolactate <=> 3-Hydroxy-3-methyl-2-oxobutanoic acid (R05071, EC 1.1.1.86). Catalysed by ketol-acid reductoisomerase: BCUE_0788.
Step 3: 3-Hydroxy-3-methyl-2-oxobutanoic acid => (R)-2,3-Dihydroxy-3-methylbutanoate. (R)-2,3-Dihydroxy-3-methylbutanoate + NADP+ <=> 3-Hydroxy-3-methyl-2-oxobutanoic acid + NADPH + H+ (R04440, EC 1.1.1.86). Catalysed by ketol-acid reductoisomerase: BCUE_0788.
- Alternative to steps 2-3: (S)-2-Acetolactate => (R)-2,3-Dihydroxy-3-methylbutanoate. (R)-2,3-Dihydroxy-3-methylbutanoate + NADP+ <=> (S)-2-Acetolactate + NADPH + H+ (R04439, EC 1.1.1.86). Catalysed by ketol-acid reductoisomerase: BCUE_0788.
Step 4: (R)-2,3-Dihydroxy-3-methylbutanoate => 3-Methyl-2-oxobutanoic acid. (R)-2,3-Dihydroxy-3-methylbutanoate <=> 3-Methyl-2-oxobutanoic acid + H2O (R04441, EC 4.2.1.9). Catalysed by dihydroxy-acid dehydratase: BCUE_0298.
Step 5: 3-Methyl-2-oxobutanoic acid <=> L-Valine. Reaction R01214. No gene is listed for this step.
Step 6: New starting compound: 2-Oxobutanoate => (S)-2-Aceto-2-hydroxybutanoate. Pyruvate + 2-Oxobutanoate <=> (S)-2-Aceto-2-hydroxybutanoate + CO2 (R08648, EC 2.2.1.6). Catalysed by acetolactate synthase I/II/III large subunit: BCUE_0790; acetolactate synthase I/III small subunit: BCUE_0789.
Step 7: (S)-2-Aceto-2-hydroxybutanoate <=> (R)-3-Hydroxy-3-methyl-2-oxopentanoate (R05069, EC 1.1.1.86). Catalysed by ketol-acid reductoisomerase: BCUE_0788.
Step 8: (R)-3-Hydroxy-3-methyl-2-oxopentanoate => (R)-2,3-Dihydroxy-3-methylpentanoate. (R)-2,3-Dihydroxy-3-methylpentanoate + NADP+ <=> (R)-3-Hydroxy-3-methyl-2-oxopentanoate + NADPH + H+ (R05068, EC 1.1.1.86). Catalysed by ketol-acid reductoisomerase: BCUE_0788.
Step 9: (R)-2,3-Dihydroxy-3-methylpentanoate => (S)-3-Methyl-2-oxopentanoic acid. (R)-2,3-Dihydroxy-3-methylpentanoate <=> (S)-3-Methyl-2-oxopentanoic acid + H2O (R05070, EC 4.2.1.9). Catalysed by dihydroxy-acid dehydratase: BCUE_0298.
Step 10: (S)-3-Methyl-2-oxopentanoic acid <=> L-Isoleucine. Reaction R02199. No gene is listed for this step.

Histidine biosynthesis, PRPP => histidine (module M00026, partly present):
Step 1: 5-Phospho-alpha-D-ribose 1-diphosphate => 1-(5-Phospho-D-ribosyl)-ATP. 1-(5-Phospho-D-ribosyl)-ATP + Diphosphate <=> ATP + 5-Phospho-alpha-D-ribose 1-diphosphate (R01071, EC 2.4.2.17). Catalysed by ATP phosphoribosyltransferase: BCUE_0233; ATP phosphoribosyltransferase regulatory subunit: BCUE_0636.
Step 2: 1-(5-Phospho-D-ribosyl)-ATP => Phosphoribosyl-AMP. 1-(5-Phospho-D-ribosyl)-ATP + H2O <=> Phosphoribosyl-AMP + Diphosphate (R04035, EC 3.6.1.31). Catalysed by phosphoribosyl-ATP pyrophosphohydrolase: BCUE_0225.
Step 3: Phosphoribosyl-AMP => 5-(5-Phospho-D-ribosylaminoformimino)-1-(5-phosphoribosyl)-imidazole-4-carboxamide. Phosphoribosyl-AMP + H2O <=> 5-(5-Phospho-D-ribosylaminoformimino)-1-(5-phosphoribosyl)-imidazole-4-carboxamide (R04037, EC 3.5.4.19). Catalysed by phosphoribosyl-AMP cyclohydrolase: BCUE_0226.
Step 4: 5-(5-Phospho-D-ribosylaminoformimino)-1-(5-phosphoribosyl)-imidazole-4-carboxamide <=> N-(5'-Phospho-D-1'-ribulosylformimino)-5-amino-1-(5''-phospho-D-ribosyl)-4-imidazolecarboxamide (R04640, EC 5.3.1.16). Catalysed by phosphoribosylformimino-5-aminoimidazole carboxamide ribotide isomerase: BCUE_0228.
Step 5: N-(5'-Phospho-D-1'-ribulosylformimino)-5-amino-1-(5''-phospho-D-ribosyl)-4-imidazolecarboxamide => D-erythro-1-(Imidazol-4-yl)glycerol 3-phosphate. N-(5'-Phospho-D-1'-ribulosylformimino)-5-amino-1-(5''-phospho-D-ribosyl)-4-imidazolecarboxamide + L-Glutamine <=> D-erythro-1-(Imidazol-4-yl)glycerol 3-phosphate + 1-(5'-Phosphoribosyl)-5-amino-4-imidazolecarboxamide + L-Glutamate (R04558, EC 4.3.2.10). Catalysed by imidazole glycerol-phosphate synthase subunit HisF: BCUE_0227; imidazole glycerol-phosphate synthase subunit HisH: BCUE_0229.
Step 6: D-erythro-1-(Imidazol-4-yl)glycerol 3-phosphate => 3-(Imidazol-4-yl)-2-oxopropyl phosphate. D-erythro-1-(Imidazol-4-yl)glycerol 3-phosphate <=> 3-(Imidazol-4-yl)-2-oxopropyl phosphate + H2O (R03457, EC 4.2.1.19). Catalysed by imidazoleglycerol-phosphate dehydratase: BCUE_0230.
Step 7: 3-(Imidazol-4-yl)-2-oxopropyl phosphate => L-Histidinol phosphate. L-Histidinol phosphate + 2-Oxoglutarate <=> 3-(Imidazol-4-yl)-2-oxopropyl phosphate + L-Glutamate (R03243, EC 2.6.1.9). Catalysed by histidinol-phosphate aminotransferase: BCUE_0231, BCUE_0690.
Step 8: L-Histidinol phosphate => L-Histidinol. Reaction R03013. No gene is listed for this step.
Step 9: L-Histidinol => L-Histidinal. L-Histidinol + NAD+ <=> L-Histidinal + NADH + H+ (R03012, EC 1.1.1.23). Catalysed by histidinol dehydrogenase: BCUE_0232.
Step 10: L-Histidinal => L-Histidine. L-Histidinal + H2O + NAD+ <=> L-Histidine + NADH + H+ (R01163, EC 1.1.1.23). Catalysed by histidinol dehydrogenase: BCUE_0232.

Glycolysis, core module involving three-carbon compounds (module M00002, partly present):
Step 1: Glycerone phosphate <=> D-Glyceraldehyde 3-phosphate. D-Glyceraldehyde 3-phosphate <=> Glycerone phosphate (R01015, EC 5.3.1.1). Catalysed by triosephosphate isomerase (TIM): BCUE_0783.
Step 2: D-Glyceraldehyde 3-phosphate <=> 3-Phospho-D-glyceroyl phosphate. D-Glyceraldehyde 3-phosphate + Orthophosphate + NAD+ <=> 3-Phospho-D-glyceroyl phosphate + NADH + H+ (R01061, EC 1.2.1.12). Catalysed by glyceraldehyde 3-phosphate dehydrogenase (phosphorylating): BCUE_0351.
Step 3: 3-Phospho-D-glyceroyl phosphate <=> 3-Phospho-D-glycerate. ATP + 3-Phospho-D-glycerate <=> ADP + 3-Phospho-D-glyceroyl phosphate (R01512, EC 2.7.2.3). Catalysed by phosphoglycerate kinase: BCUE_0352.
Step 4: 3-Phospho-D-glycerate <=> 2-Phospho-D-glycerate. 2-Phospho-D-glycerate <=> 3-Phospho-D-glycerate (R01518, EC 5.4.2.11). Catalysed by 2,3-bisphosphoglycerate-dependent phosphoglycerate mutase: BCUE_0060.
Step 5: 2-Phospho-D-glycerate <=> Phosphoenolpyruvate. 2-Phospho-D-glycerate <=> Phosphoenolpyruvate + H2O (R00658, EC 4.2.1.11). Catalysed by enolase 1/2/3: BCUE_0705.
Step 6: Phosphoenolpyruvate => Pyruvate. Reaction R00200. No gene is listed for this step.

Threonine biosynthesis, aspartate => homoserine => threonine (module M00018, partly present):
Step 1: L-Aspartate => 4-Phospho-L-aspartate. Reaction R00480 (BCUE_0398), as in step 1 of module M00016.
Step 2: 4-Phospho-L-aspartate => L-Aspartate 4-semialdehyde. Reaction R02291 (BCUE_0454), as in step 2 of module M00016.
Step 3: L-Aspartate 4-semialdehyde => L-Homoserine. L-Homoserine + NAD+ <=> L-Aspartate 4-semialdehyde + NADH + H+ (R01773, EC 1.1.1.3). Catalysed by homoserine dehydrogenase: BCUE_0615. Alternatively: L-Homoserine + NADP+ <=> L-Aspartate 4-semialdehyde + NADPH + H+ (R01775, EC 1.1.1.3). Catalysed by homoserine dehydrogenase: BCUE_0615.
Step 4: L-Homoserine => O-Phospho-L-homoserine. Reaction R01771. No gene is listed for this step.
Step 5: O-Phospho-L-homoserine => L-Threonine. Reaction R01466. No gene is listed for this step.

Isoleucine biosynthesis, pyruvate => 2-oxobutanoate (module M00535, partly present):
Step 1: Pyruvate => (R)-2-Methylmalate. Reaction R07399. No gene is listed for this step.
Step 2: (R)-2-Methylmalate => 2-Methylmaleate. (R)-2-Methylmalate <=> 2-Methylmaleate + H2O (R03896, EC 4.2.1.35). Catalysed by 3-isopropylmalate/(R)-2-methylmalate dehydratase large subunit: BCUE_0451; 3-isopropylmalate/(R)-2-methylmalate dehydratase small subunit: BCUE_0452.
Step 3: 2-Methylmaleate => D-erythro-3-Methylmalate. 2-Methylmaleate + H2O <=> D-erythro-3-Methylmalate (R03898, EC 4.2.1.35). Catalysed by 3-isopropylmalate/(R)-2-methylmalate dehydratase large subunit: BCUE_0451; 3-isopropylmalate/(R)-2-methylmalate dehydratase small subunit: BCUE_0452.
Step 4: D-erythro-3-Methylmalate => 2-Oxobutanoate. 2-Oxobutanoate + CO2 + NADH + H+ <=> D-erythro-3-Methylmalate + NAD+ (R00994, EC 1.1.1.85). Catalysed by 3-isopropylmalate dehydrogenase: BCUE_0453.

Further reactions:
- L-Threonine => 2-Oxobutanoate. L-Threonine <=> 2-Oxobutanoate + Ammonia (R00996, EC 4.3.1.19). Catalysed by threonine dehydratase: BCUE_0074.
- L-Methionine => S-Adenosyl-L-methionine. Orthophosphate + Diphosphate + S-Adenosyl-L-methionine <=> ATP + L-Methionine + H2O (R00177, EC 2.5.1.6). Catalysed by S-adenosylmethionine synthetase: BCUE_0116.
- Carbamoyl phosphate + L-Ornithine => L-Citrulline. Carbamoyl phosphate + L-Ornithine <=> Orthophosphate + L-Citrulline (R01398, EC 2.1.3.3). Catalysed by ornithine carbamoyltransferase: BCUE_0601.
- D-Fructose 1,6-bisphosphate <=> D-Glyceraldehyde 3-phosphate. D-Fructose 1,6-bisphosphate <=> Glycerone phosphate + D-Glyceraldehyde 3-phosphate (R01068, EC 4.1.2.13). Catalysed by fructose-bisphosphate aldolase, class II: BCUE_0355.
- 3-Phosphonooxypyruvate <=> O-Phospho-L-serine. O-Phospho-L-serine + 2-Oxoglutarate <=> 3-Phosphonooxypyruvate + L-Glutamate (R04173, EC 2.6.1.52). Catalysed by phosphoserine aminotransferase: BCUE_0692.
- Prephenate => L-Arogenate. Oxaloacetate + L-Arogenate <=> L-Aspartate + Prephenate (R01731, EC 2.6.1.57). Catalysed by aromatic-amino-acid transaminase: BCUE_0479.
- L-Arogenate => L-Phenylalanine. L-Arogenate <=> L-Phenylalanine + H2O + CO2 (R00691, EC 4.2.1.51). Catalysed by chorismate mutase / prephenate dehydratase: BCUE_0691.
- D-Ribose 5-phosphate => 5-Phospho-alpha-D-ribose 1-diphosphate. ATP + D-Ribose 5-phosphate <=> AMP + 5-Phospho-alpha-D-ribose 1-diphosphate (R01049, EC 2.7.6.1). Catalysed by ribose-phosphate pyrophosphokinase: BCUE_0318.
- 3-Methyl-2-oxobutanoic acid => alpha-Isopropylmalate. alpha-Isopropylmalate + CoA <=> Acetyl-CoA + 3-Methyl-2-oxobutanoic acid + H2O (R01213, EC 2.3.3.13). Catalysed by 2-isopropylmalate synthase: BCUE_0218.
- alpha-Isopropylmalate => (2R,3S)-3-Isopropylmalate. (2R,3S)-3-Isopropylmalate <=> alpha-Isopropylmalate (R10170, EC 4.2.1.33). Catalysed by 3-isopropylmalate/(R)-2-methylmalate dehydratase large subunit: BCUE_0451; 3-isopropylmalate/(R)-2-methylmalate dehydratase small subunit: BCUE_0452.
- (2R,3S)-3-Isopropylmalate => 4-Methyl-2-oxopentanoate. (2R,3S)-3-Isopropylmalate + NAD+ <=> 4-Methyl-2-oxopentanoate + CO2 + NADH + H+ (R10052, EC 1.1.1.85). Catalysed by 3-isopropylmalate dehydrogenase: BCUE_0453.
- Glycine <=> L-Serine. 5,10-Methylenetetrahydrofolate + Glycine + H2O <=> Tetrahydrofolate + L-Serine (R00945, EC 2.1.2.1). Catalysed by glycine hydroxymethyltransferase: BCUE_0023.
- L-Serine => Pyruvate. L-Serine <=> Pyruvate + Ammonia (R00220, EC 4.3.1.19). Catalysed by threonine dehydratase: BCUE_0074.
- L-Histidinol => L-Histidine. L-Histidinol + 2 NAD+ + H2O <=> L-Histidine + 2 NADH + 2 H+ (R01158, EC 1.1.1.23). Catalysed by histidinol dehydrogenase: BCUE_0232.

Modules complete in this genome:
- Shikimate pathway, phosphoenolpyruvate + erythrose-4P => chorismate (M00022)
- Tryptophan biosynthesis, chorismate => tryptophan (M00023)
- Phenylalanine biosynthesis, chorismate => phenylpyruvate => phenylalanine (M00024)
- Tyrosine biosynthesis, chorismate => HPP => tyrosine (M00025)
- Ornithine biosynthesis, glutamate => ornithine (M00028)
- PRPP biosynthesis, ribose-5P => PRPP (M00005)
- Pentose phosphate pathway, non-oxidative phase, fructose-6P => ribose-5P (M00007)
- Lysine biosynthesis, succinyl-DAP pathway, aspartate => lysine (M00016)
- Leucine biosynthesis, 2-oxoisovalerate => 2-oxoisocaproate (M00432)
